Pyrimidine metabolism in an organism or community that the file does not name
Subsystem of Model Exported from COBRA Toolbox (emilpaulitz/PCM), a genome-scale metabolic model of an organism or community that the file does not name. It holds 47 reactions and 19 genes.

- Adenosine 5-triphosphate + Uridine diphosphate => Adenosine 5-diphosphate + Uridine triphosphate in the chloroplast. ATP:UDP phosphotransferase (EC 2.7.4.6), encoded by ATSus_1_5G61830.
- Adenosine 5-diphosphate + Uridine diphosphate => Adenosine 5-triphosphate + Uridine 5-phosphate in the chloroplast. ATP:UMP phosphotransferase (reversible), encoded by ATSus_1_3G27870.
- Adenosine 5-triphosphate + Uridine 5-phosphate => Adenosine 5-diphosphate + Uridine diphosphate in the chloroplast. ATP:UMP phosphotransferase, encoded by ATSus_1_3G27870.
- Adenosine 5-diphosphate + CDP => Adenosine 5-triphosphate + Cytidine 5-monophosphate in the chloroplast. ATP:CMP phosphotransferase (reversible), no gene assigned. Imported from aragem model, gpr from Uniprot
- Adenosine 5-triphosphate + Cytidine 5-monophosphate => Adenosine 5-diphosphate + CDP in the chloroplast. ATP:CMP phosphotransferase, no gene assigned. Imported from aragem model, gpr from Uniprot
- Adenosine 5-diphosphate + dTTP => Adenosine 5-triphosphate + H+, proton + dTDP in the chloroplast. ATP:dTDP phosphotransferase (reversible), encoded by ATSus_1_5G61830.
- Adenosine 5-triphosphate + CDP => Adenosine 5-diphosphate + Cytidine triphosphate in the chloroplast. ATP:CDP phosphotransferase (EC 2.7.4.6), encoded by ATSus_1_5G61830.
- Adenosine 5-diphosphate + dCTP => Adenosine 5-triphosphate + H+, proton + dCDP in the chloroplast. ATP:dCDP phosphotransferase (reversible), encoded by ATSus_1_5G61830.
- Adenosine 5-triphosphate + H+, proton + dTDP => Adenosine 5-diphosphate + dTTP in the chloroplast. ATP:dTDP phosphotransferase, encoded by ATSus_1_5G61830.
- Adenosine 5-diphosphate + dUTP => Adenosine 5-triphosphate + dUDP in the chloroplast. ATP:dUDP phosphotransferase (reversible), encoded by ATSus_1_5G61830.
- Adenosine 5-triphosphate + H+, proton + dCDP => Adenosine 5-diphosphate + dCTP in the chloroplast. ATP:dCDP phosphotransferase, encoded by ATSus_1_5G61830.
- H2O, water + dCTP => 3 H+, proton + dUTP + Ammonia in the chloroplast. dCTP aminohydrolase, no gene assigned. Evidence and GPR from Uniprot or BRENDA
- H2O, water + H+, proton + 3-Ureidopropionate => beta-Alanine + CO2, carbon dioxide + Ammonia in the chloroplast. 3-ureidopropanoate amidohydrolase, no gene assigned. Evidence and GPR from Uniprot or BRENDA
- Nicotinamide adenine dinucleotide phosphate - reduced + H+, proton + Uracil => Nicotinamide adenine dinucleotide phosphate + 5,6-Dihydrouracil in the chloroplast. 5,6-Dihydrouracil:NADP+ oxidoreductase (reversible), encoded by ATSus_1_3G26980.
- Nicotinamide adenine dinucleotide phosphate + 5,6-Dihydrouracil => Nicotinamide adenine dinucleotide phosphate - reduced + H+, proton + Uracil in the chloroplast. 5,6-Dihydrouracil:NADP+ oxidoreductase, encoded by ATSus_1_3G26980.
- 2 H+, proton + D-Ribose 5-phosphate + Uracil => H2O, water + Pseudouridine 5'-phosphate in the chloroplast. uracil hydro-lyase (adding D-ribose 5-phosphate;pseudouridine-5'-phosphate-forming), no gene assigned. Evidence and GPR from Uniprot or BRENDA
- H2O, water + Pseudouridine 5'-phosphate => 2 H+, proton + D-Ribose 5-phosphate + Uracil in the chloroplast. uracil hydro-lyase (adding D-ribose 5-phosphate;pseudouridine-5'-phosphate-forming) (reversible), no gene assigned. Evidence and GPR from Uniprot or BRENDA
- Nicotinamide adenine dinucleotide phosphate - reduced + H+, proton + Thymine => Nicotinamide adenine dinucleotide phosphate + (R)-5,6-Dihydrothymine in the chloroplast. 5,6-Dihydrothymine:NADP+ oxidoreductase (reversible), encoded by ATSus_1_3G26980.
- Nicotinamide adenine dinucleotide phosphate + (R)-5,6-Dihydrothymine => Nicotinamide adenine dinucleotide phosphate - reduced + H+, proton + Thymine in the chloroplast. 5,6-Dihydrothymine:NADP+ oxidoreductase, encoded by ATSus_1_3G26980.
- H2O, water + H+, proton + dCMP => dUMP + Ammonia in the chloroplast. dCMP aminohydrolase, no gene assigned. Evidence and GPR from Uniprot or BRENDA
- 2 H+, proton + Orotate + 5-Phosphoribosyl 1-pyrophosphate => Diphosphate, Pyrophosphate + Orotidine 5'-phosphate in the chloroplast. orotidine-5'-phosphate:diphosphate phospho-alpha-D-ribosyl-transferase (reversible), no gene assigned. Evidence and GPR from Uniprot or BRENDA
- Diphosphate, Pyrophosphate + Orotidine 5'-phosphate => 2 H+, proton + Orotate + 5-Phosphoribosyl 1-pyrophosphate in the chloroplast. orotidine-5'-phosphate:diphosphate phospho-alpha-D-ribosyl-transferase, no gene assigned. Evidence and GPR from Uniprot or BRENDA
- H2O, water + H+, proton + Cytidine => Uridine + Ammonia in the chloroplast. cytidine aminohydrolase, no gene assigned. Evidence and GPR from Uniprot or BRENDA
- H2O, water + H+, proton + dUTP => Diphosphate, Pyrophosphate + dUMP in the chloroplast. dUTP nucleotidohydrolase, no gene assigned. Evidence and GPR from Uniprot or BRENDA
- H2O, water + H+, proton + Deoxycytidine => Deoxyuridine + Ammonia in the chloroplast. deoxycytidine aminohydrolase, no gene assigned. Evidence and GPR from Uniprot or BRENDA
- Adenosine 5-triphosphate + H+, proton + Pseudouridine => Adenosine 5-diphosphate + Pseudouridine 5'-phosphate in the chloroplast. ATP:pseudouridine 5'-phosphotransferase, no gene assigned. Evidence and GPR from Uniprot or BRENDA
- Formate + Uridine triphosphate + H+, proton => H2O, water + dUTP + CO2, carbon dioxide in the chloroplast. UTP:formate 2'-oxidoreductase, no gene assigned. Evidence and GPR from Uniprot or BRENDA
- H2O, water + 5,6-Dihydrouracil => 3-Ureidopropionate in the chloroplast. 5,6-dihydrouracil amidohydrolase, no gene assigned. Evidence and GPR from Uniprot or BRENDA
- 3-Ureidopropionate => H2O, water + 5,6-Dihydrouracil in the chloroplast. 5,6-dihydrouracil amidohydrolase (reversible), no gene assigned. Evidence and GPR from Uniprot or BRENDA
- H2O, water + dUTP => Orthophosphate + H+, proton + dUDP in the chloroplast. dUTP nucleotidohydrolase, encoded by ATSus_1_CG10190. Evidence and GPR from Uniprot or BRENDA
- Adenosine 5-triphosphate + dUDP => Adenosine 5-diphosphate + dUTP in the chloroplast. ATP:dUDP phosphotransferase, encoded by ATSus_1_5G61830.
- H2O, water + dUTP => Orthophosphate + H+, proton + dUDP in the chloroplast. dUTP nucleotidohydrolase, encoded by ATSus_1_1G70800. Evidence and GPR from Uniprot or BRENDA
- H2O, water + dUTP => Orthophosphate + H+, proton + dUDP in the chloroplast. dUTP nucleotidohydrolase, encoded by ATSus_1_2G30000. Evidence and GPR from Uniprot or BRENDA
- H2O, water + dUTP => Orthophosphate + H+, proton + dUDP in the chloroplast. dUTP nucleotidohydrolase, encoded by ATSus_1_3G44860. Evidence and GPR from Uniprot or BRENDA
- H2O, water + dUTP => Orthophosphate + H+, proton + dUDP in the chloroplast. dUTP nucleotidohydrolase, encoded by ATSus_1_4G25800. Evidence and GPR from Uniprot or BRENDA
- H2O, water + dUTP => Orthophosphate + H+, proton + dUDP in the chloroplast. dUTP nucleotidohydrolase, encoded by ATSus_1_5G23130. Evidence and GPR from Uniprot or BRENDA
- H2O, water + dUTP => Orthophosphate + H+, proton + dUDP in the chloroplast. dUTP nucleotidohydrolase, encoded by ATSus_1_5G45070. Evidence and GPR from Uniprot or BRENDA
- H2O, water + dUTP => Orthophosphate + H+, proton + dUDP in the chloroplast. dUTP nucleotidohydrolase, encoded by ATSus_1_5G49790. Evidence and GPR from Uniprot or BRENDA
- H2O, water + dUTP => Orthophosphate + H+, proton + dUDP in the chloroplast. dUTP nucleotidohydrolase, encoded by ATSus_1_CG10220. Evidence and GPR from Uniprot or BRENDA
- H2O, water + dUTP => Orthophosphate + H+, proton + dUDP in the chloroplast. dUTP nucleotidohydrolase, encoded by ATSus_1_CG10280. Evidence and GPR from Uniprot or BRENDA
- H2O, water + dUTP => Orthophosphate + H+, proton + dUDP in the chloroplast. dUTP nucleotidohydrolase, encoded by ATSus_1_CG10310. Evidence and GPR from Uniprot or BRENDA
- H2O, water + dUTP => Orthophosphate + H+, proton + dUDP in the chloroplast. dUTP nucleotidohydrolase, encoded by ATSus_1_1G15300. Evidence and GPR from Uniprot or BRENDA
- H2O, water + dUTP => Orthophosphate + H+, proton + dUDP in the chloroplast. dUTP nucleotidohydrolase, encoded by ATSus_1_1G17340. Evidence and GPR from Uniprot or BRENDA
- H2O, water + dUTP => Orthophosphate + H+, proton + dUDP in the chloroplast. dUTP nucleotidohydrolase, encoded by ATSus_1_1G38620. Evidence and GPR from Uniprot or BRENDA
- H2O, water + dUTP => Orthophosphate + H+, proton + dUDP in the chloroplast. dUTP nucleotidohydrolase, encoded by ATSus_1_1G45890. Evidence and GPR from Uniprot or BRENDA
- H2O, water + dUTP => Orthophosphate + H+, proton + dUDP in the chloroplast. dUTP nucleotidohydrolase, encoded by ATSus_1_1G57890. Evidence and GPR from Uniprot or BRENDA
- Orotidine 5'-phosphate => 2 H+, proton + Uridine 5-phosphate + CO2, carbon dioxide in the chloroplast. orotidine-5'-phosphate carboxy-lyase (UMP-forming), no gene assigned. Evidence and GPR from Uniprot or BRENDA